One subsystem of Rectum.out.p_ctg.gfa.seq.fa.len.circular.fa.047 (ParkinsonLab/ChickenGIT_modeling), a genome-scale metabolic model of an organism or community that the file does not name: 26 reactions and 1 gene.

1. Butyryl-[acyl-carrier protein]:malonyl-CoA C-acyltransferase(decarboxylating, oxoacyl- and enoyl-reducing), EC 2.3.1.85, 2.3.1.86
   H+ + NADH + But-2-enoyl-[acyl-carrier protein] -> NAD + Butyryl-ACP  (cytosol)
   Genes: Rectum_out_p_ctg_gfa_seq_fa_len_circular_939861_938272

2. butyryl-[acyl-carrier protein]:malonyl-[acyl-carrier-protein] C-acyltransferase (decarboxylating), EC 2.3.1.85, 2.3.1.86
   H+ + Butyryl-ACP + Malonyl-acyl-carrierprotein- -> CO2 + 3-Oxohexanoyl-[acp] + ACP  (cytosol)
   Genes: Rectum_out_p_ctg_gfa_seq_fa_len_circular_939861_938272

3. (3R)-3-Hydroxyhexanoyl-[acyl-carrier-protein]:NADP+ oxidoreductase, EC 2.3.1.85, 2.3.1.86
   NADP + D-3-Hydroxyhexanoyl-[acp] <-> H+ + NADPH + 3-Oxohexanoyl-[acp]  (cytosol)
   Genes: Rectum_out_p_ctg_gfa_seq_fa_len_circular_939861_938272

4. Dodecanoyl-[acyl-carrier protein]:malonyl-CoA C-acyltransferase(decarboxylating, oxoacyl- and enoyl-reducing), EC 2.3.1.85, 2.3.1.86
   H+ + NADH + (2E)-Dodecenoyl-[acp] -> NAD + Dodecanoyl-ACP  (cytosol)
   Genes: Rectum_out_p_ctg_gfa_seq_fa_len_circular_939861_938272

5. dodecanoyl-[acyl-carrier-protein]:malonyl-[acyl-carrier-protein] C-acyltransferase (decarboxylating), EC 2.3.1.85, 2.3.1.86
   H+ + Dodecanoyl-ACP + Malonyl-acyl-carrierprotein- -> CO2 + 3-oxotetradecanoyl-acp + ACP  (cytosol)
   Genes: Rectum_out_p_ctg_gfa_seq_fa_len_circular_939861_938272

6. (3R)-3-Hydroxytetradecanoyl-[acyl-carrier-protein]:NADP+ oxidoreductase, EC 2.3.1.85, 2.3.1.86
   NADP + HMA <-> H+ + NADPH + 3-oxotetradecanoyl-acp  (cytosol)
   Genes: Rectum_out_p_ctg_gfa_seq_fa_len_circular_939861_938272

7. (3R)-3-Hydroxybutanoyl-[acyl-carrier-protein] hydro-lyase, EC 2.3.1.85, 2.3.1.86
   D-3-Hydroxyhexanoyl-[acp] <-> H2O + (2E)-Hexenoyl-[acp]  (cytosol)
   Genes: Rectum_out_p_ctg_gfa_seq_fa_len_circular_939861_938272

8. Hexanoyl-[acyl-carrier protein]:malonyl-CoA C-acyltransferase(decarboxylating, oxoacyl- and enoyl-reducing), EC 2.3.1.85, 2.3.1.86
   H+ + NADH + (2E)-Hexenoyl-[acp] -> NAD + Hexanoyl-ACP  (cytosol)
   Genes: Rectum_out_p_ctg_gfa_seq_fa_len_circular_939861_938272

9. hexanoyl-[acyl-carrier protein]:malonyl-[acyl-carrier-protein] C-acyltransferase (decarboxylating), EC 2.3.1.85, 2.3.1.86
   H+ + Hexanoyl-ACP + Malonyl-acyl-carrierprotein- -> CO2 + 3-oxooctanoyl-acp + ACP  (cytosol)
   Genes: Rectum_out_p_ctg_gfa_seq_fa_len_circular_939861_938272

10. (3R)-3-Hydroxyoctanoyl-[acyl-carrier-protein]:NADP+ oxidoreductase, EC 2.3.1.85, 2.3.1.86
   NADP + (R)-3-Hydroxyoctanoyl-[acyl-carrier protein] <-> H+ + NADPH + 3-oxooctanoyl-acp  (cytosol)
   Genes: Rectum_out_p_ctg_gfa_seq_fa_len_circular_939861_938272

11. (3R)-3-Hydroxypalmitoyl-[acyl-carrier-protein] hydro-lyase, EC 2.3.1.85, 2.3.1.86
   R-3-hydroxypalmitoyl-acyl-carrierprotein- <-> H2O + (2E)-Hexadecenoyl-[acp]  (cytosol)
   Genes: Rectum_out_p_ctg_gfa_seq_fa_len_circular_939861_938272

12. Hexadecanoyl-[acyl-carrier protein]:malonyl-CoA C-acyltransferase(decarboxylating, oxoacyl- and enoyl-reducing), EC 2.3.1.85, 2.3.1.86
   H+ + NADH + (2E)-Hexadecenoyl-[acp] -> NAD + hexadecanoyl-acp  (cytosol)
   Genes: Rectum_out_p_ctg_gfa_seq_fa_len_circular_939861_938272

13. (3R)-3-Hydroxybutanoyl-[acyl-carrier-protein] hydro-lyase, EC 2.3.1.85, 2.3.1.86
   (R)-3-Hydroxyoctanoyl-[acyl-carrier protein] -> H2O + (2E)-Octenoyl-[acp]  (cytosol)
   Genes: Rectum_out_p_ctg_gfa_seq_fa_len_circular_939861_938272

14. Octanoyl-[acyl-carrier protein]:malonyl-CoA C-acyltransferase(decarboxylating, oxoacyl- and enoyl-reducing), EC 2.3.1.85, 2.3.1.86
   H+ + NADH + (2E)-Octenoyl-[acp] -> NAD + Octanoyl-ACP  (cytosol)
   Genes: Rectum_out_p_ctg_gfa_seq_fa_len_circular_939861_938272

15. Octanoyl-[acyl-carrier protein]:malonyl-[acyl-carrier-protein] C-acyltransferase (decarboxylating), EC 2.3.1.85, 2.3.1.86
   H+ + Octanoyl-ACP + Malonyl-acyl-carrierprotein- -> CO2 + 3-oxodecanoyl-acp + ACP  (cytosol)
   Genes: Rectum_out_p_ctg_gfa_seq_fa_len_circular_939861_938272

16. (3R)-3-Hydroxydecanoyl-[acyl-carrier-protein]:NADP+ oxidoreductase, EC 2.3.1.85, 2.3.1.86
   H+ + NADPH + 3-oxodecanoyl-acp -> NADP + (R)-3-Hydroxydecanoyl-[acyl-carrier protein]  (cytosol)
   Genes: Rectum_out_p_ctg_gfa_seq_fa_len_circular_939861_938272

17. (3R)-3-Hydroxybutanoyl-[acyl-carrier-protein] hydro-lyase, EC 2.3.1.85, 2.3.1.86
   (R)-3-Hydroxydecanoyl-[acyl-carrier protein] <-> H2O + (2E)-Decenoyl-[acp]  (cytosol)
   Genes: Rectum_out_p_ctg_gfa_seq_fa_len_circular_939861_938272

18. Decanoyl-[acyl-carrier protein]:malonyl-CoA C-acyltransferase(decarboxylating, oxoacyl- and enoyl-reducing), EC 2.3.1.85, 2.3.1.86
   H+ + NADH + (2E)-Decenoyl-[acp] -> NAD + Decanoyl-ACP  (cytosol)
   Genes: Rectum_out_p_ctg_gfa_seq_fa_len_circular_939861_938272

19. Decanoyl-[acyl-carrier protein]:malonyl-[acyl-carrier-protein] C-acyltransferase (decarboxylating), EC 2.3.1.85, 2.3.1.86
   H+ + Decanoyl-ACP + Malonyl-acyl-carrierprotein- -> CO2 + 3-oxododecanoyl-acp + ACP  (cytosol)
   Genes: Rectum_out_p_ctg_gfa_seq_fa_len_circular_939861_938272

20. (3R)-3-Hydroxydodecanoyl-[acyl-carrier-protein]:NADP+ oxidoreductase, EC 2.3.1.85, 2.3.1.86
   NADP + D-3-Hydroxydodecanoyl-[acp] <-> H+ + NADPH + 3-oxododecanoyl-acp  (cytosol)
   Genes: Rectum_out_p_ctg_gfa_seq_fa_len_circular_939861_938272

21. (3R)-3-Hydroxypalmitoyl-[acyl-carrier-protein] hydro-lyase, EC 2.3.1.85, 2.3.1.86
   HMA <-> H2O + (2E)-Tetradecenoyl-[acp]  (cytosol)
   Genes: Rectum_out_p_ctg_gfa_seq_fa_len_circular_939861_938272

22. Tetradecanoyl-[acyl-carrier protein]:malonyl-CoA C-acyltransferase(decarboxylating, oxoacyl- and enoyl-reducing), EC 2.3.1.85, 2.3.1.86
   H+ + NADH + (2E)-Tetradecenoyl-[acp] -> NAD + Myristoyl-ACP  (cytosol)
   Genes: Rectum_out_p_ctg_gfa_seq_fa_len_circular_939861_938272

23. Tetradecanoyl-[acyl-carrier protein]:malonyl-[acyl-carrier-protein] C-acyltransferase (decarboxylating), EC 2.3.1.85, 2.3.1.86
   H+ + Myristoyl-ACP + Malonyl-acyl-carrierprotein- -> CO2 + 3-oxohexadecanoyl-acp + ACP  (cytosol)
   Genes: Rectum_out_p_ctg_gfa_seq_fa_len_circular_939861_938272

24. (3R)-3-Hydroxypalmitoyl-[acyl-carrier-protein]:NADP+ oxidoreductase, EC 2.3.1.85, 2.3.1.86
   NADP + R-3-hydroxypalmitoyl-acyl-carrierprotein- <-> H+ + NADPH + 3-oxohexadecanoyl-acp  (cytosol)
   Genes: Rectum_out_p_ctg_gfa_seq_fa_len_circular_939861_938272

25. (3R)-3-Hydroxybutanoyl-[acyl-carrier protein]:NADP+ oxidoreductase, EC 2.3.1.85, 2.3.1.86
   NADP + (R)-3-Hydroxybutanoyl-[acyl-carrier protein] <-> H+ + NADPH + Acetoacetyl-ACP  (cytosol)
   Genes: Rectum_out_p_ctg_gfa_seq_fa_len_circular_939861_938272

26. Acyl-[acyl-carrier-protein]:malonyl-[acyl-carrier-protein] C-acyltransferase (decarboxylating), EC 2.3.1.85, 2.3.1.86
   H+ + Malonyl-acyl-carrierprotein- + Acetyl-ACP -> CO2 + Acetoacetyl-ACP + ACP  (cytosol)
   Genes: Rectum_out_p_ctg_gfa_seq_fa_len_circular_939861_938272

Subsystem: (5Z)-dodecenoate biosynthesis I